One subsystem of Ca. Dehalobacter alkaniphilus DAD (LMSE/Dehalobacter_modelling), a genome-scale metabolic model of an organism or community that the file does not name: 5 reactions.
The model file names no subsystems; reactions are grouped by the subsystem or pathway that their identifiers have in BiGG, VMH, KEGG or MetaCyc, so a group may be only a fragment of its pathway.

1. L-HomoserineNAD+ oxidoreductase, EC 1.1.1.3
   L-Homoserine + NAD -> L-Aspartate4-semialdehyde + H+ + NADH  (cytosol) Closed in the default model.

2. 3-Phospho-D-glycerateNAD+ 2-oxidoreductase, EC 1.1.1.95
   3-Phosphoglycerate + NAD <-> 3-Phosphonooxypyruvate + H+ + NADH  (cytosol)

3. 3-Phosphoserine2-oxoglutarate aminotransferase, EC 2.6.1.52
   2-Oxoglutarate + phosphoserine <-> 3-Phosphonooxypyruvate + L-Glutamate  (cytosol)

4. 5,10-Methylenetetrahydrofolateglycine hydroxymethyltransferase, EC 2.1.2.1
   Glycine + H2O + 5-10-Methylenetetrahydrofolate <-> L-Serine + Tetrahydrofolate  (cytosol)

5. L-serine ammonia-lyase, EC 4.3.1.15, 4.3.1.19, 4.3.1.17
   L-Serine -> NH3 + Pyruvate  (cytosol)

Subsystem: Glycine and Serine Metabolism